EMBL GEMs Eubacterium oxidoreducens DSM 3217: Cysteine Metabolism
Organism: Eubacterium oxidoreducens DSM 3217
11 reactions and 14 genes.
The model file names no subsystems; reactions are grouped by the subsystem or pathway that their identifiers have in BiGG, VMH, KEGG or MetaCyc, so a group may be only a fragment of its pathway.

- Cys-Gly + H2O -> L-Cysteine + Glycine in the cytosol. Alanyl aminopeptidase (cys-gly) (EC 3.4.13.18), encoded by WP_090171530.1 or WP_090174597.1.
- O-Acetyl-L-serine + Reduced thioredoxin + Thiosulfate <-> Acetate + L-Cysteine + H+ + Sulfite + Oxidized thioredoxin in the cytosol. Cysteine synthase  Thiosulfate (EC 2.5.1.47, 2.5.1.49, 4.2.99.8), encoded by WP_090174600.1.
- L-Cysteine + H2O -> Hydrogen sulfide + Ammonium + Pyruvate in the cytosol. Cysteine Desulfhydrase (EC 4.4.1.8), encoded by WP_090174224.1 or WP_090174536.1.
- O-Acetyl-L-serine + Hydrogen sulfide -> Acetate + L-Cysteine + H+ in the cytosol. Cysteine synthase (EC 2.5.1.65), encoded by WP_090171054.1 or WP_090171063.1 or WP_090174210.1 or WP_090174600.1.
- L-Cysteine -> L-Alanine + Sulfur in the cytosol. Cysteine desulfurase, encoded by WP_090174597.1.
- O-Acetyl-L-serine + Hydrogen sulfide -> Acetate + L-Cysteine in the cytosol. Cysteine synthase (EC 2.5.1.47, 2.5.1.65), encoded by WP_090174600.1.
- H2O + Adenosine 3',5'-bisphosphate -> AMP + Phosphate in the cytosol. 3',5'-bisphosphate nucleotidase (EC 3.1.3.7), no gene assigned.
- ATP + GTP + H2O + Sulfate -> Adenosine 5'-phosphosulfate + GDP + Phosphate + Diphosphate in the cytosol. Sulfate adenyltransferase (EC 2.7.7.4), encoded by WP_090174021.1 or (WP_090173407.1 and WP_090173409.1).
- Adenosine 5'-phosphosulfate + ATP -> ADP + H+ + 3'-Phosphoadenylyl sulfate in the cytosol. Adenylyl-sulfate kinase (EC 2.7.1.25), encoded by WP_090173839.1.
- Acetyl-CoA + L-Serine <-> O-Acetyl-L-serine + CoA in the cytosol. Serine O-acetyltransferase (EC 2.3.1.30), encoded by WP_090173665.1.
- O-Acetyl-L-serine + Thiosulfate -> Acetate + S-Sulfo-L-cysteine in the cytosol. O-acetyl-L-serine sulfhydrylase (EC 2.5.1.47), encoded by WP_090172513.1 or WP_090174600.1.